yeast (jcapels/SLIMErpy): Transport (part 6 of 6)
Organism: an organism or community that the file does not name
1077 reactions.
The model file names no subsystems; reactions are grouped by the subsystem or pathway that their identifiers have in BiGG, VMH, KEGG or MetaCyc, so a group may be only a fragment of its pathway.

- phosphatidylethanolamine (1-16:1, 2-16:1) [erm] ⇌ phosphatidylethanolamine (1-16:1, 2-16:1) [ce]. phosphatidylethanolamine (1-16:1, 2-16:1) transport, ER membrane-cell envelope, no gene assigned.
- phosphatidylethanolamine (1-18:0, 2-16:1) [mitochondrial membrane] ⇌ phosphatidylethanolamine (1-18:0, 2-16:1) [erm]. phosphatidylethanolamine (1-18:0, 2-16:1) transport, mitochondrial membrane-ER membrane, no gene assigned.
- phosphatidylethanolamine (1-18:0, 2-16:1) [erm] ⇌ phosphatidylethanolamine (1-18:0, 2-16:1) [lp]. phosphatidylethanolamine (1-18:0, 2-16:1) transport, ER membrane-lipid particle, no gene assigned.
- phosphatidylethanolamine (1-18:0, 2-16:1) [Golgi membrane] [gm] ⇌ phosphatidylethanolamine (1-18:0, 2-16:1) [erm]. phosphatidylethanolamine (1-18:0, 2-16:1) transport, Golgi membrane-ER membrane, no gene assigned.
- phosphatidylethanolamine (1-18:0, 2-16:1) [vm] ⇌ phosphatidylethanolamine (1-18:0, 2-16:1) [erm]. phosphatidylethanolamine (1-18:0, 2-16:1) transport, vacuolar membrane-ER membrane, no gene assigned.
- phosphatidylethanolamine (1-18:0, 2-16:1) [erm] ⇌ phosphatidylethanolamine (1-18:0, 2-16:1) [ce]. phosphatidylethanolamine (1-18:0, 2-16:1) transport, ER membrane-cell envelope, no gene assigned.
- phosphatidylethanolamine (1-18:1, 2-16:1) [mitochondrial membrane] ⇌ phosphatidylethanolamine (1-18:1, 2-16:1) [erm]. phosphatidylethanolamine (1-18:1, 2-16:1) transport, mitochondrial membrane-ER membrane, no gene assigned.
- phosphatidylethanolamine (1-18:1, 2-16:1) [erm] ⇌ phosphatidylethanolamine (1-18:1, 2-16:1) [lp]. phosphatidylethanolamine (1-18:1, 2-16:1) transport, ER membrane-lipid particle, no gene assigned.
- phosphatidylethanolamine (1-18:1, 2-16:1) [Golgi membrane] [gm] ⇌ phosphatidylethanolamine (1-18:1, 2-16:1) [erm]. phosphatidylethanolamine (1-18:1, 2-16:1) transport, Golgi membrane-ER membrane, no gene assigned.
- phosphatidylethanolamine (1-18:1, 2-16:1) [vm] ⇌ phosphatidylethanolamine (1-18:1, 2-16:1) [erm]. phosphatidylethanolamine (1-18:1, 2-16:1) transport, vacuolar membrane-ER membrane, no gene assigned.
- phosphatidylethanolamine (1-18:1, 2-16:1) [erm] ⇌ phosphatidylethanolamine (1-18:1, 2-16:1) [ce]. phosphatidylethanolamine (1-18:1, 2-16:1) transport, ER membrane-cell envelope, no gene assigned.
- phosphatidylethanolamine (1-16:0, 2-18:1) [mitochondrial membrane] ⇌ phosphatidylethanolamine (1-16:0, 2-18:1) [erm]. phosphatidylethanolamine (1-16:0, 2-18:1) transport, mitochondrial membrane-ER membrane, no gene assigned.
- phosphatidylethanolamine (1-16:0, 2-18:1) [erm] ⇌ phosphatidylethanolamine (1-16:0, 2-18:1) [lp]. phosphatidylethanolamine (1-16:0, 2-18:1) transport, ER membrane-lipid particle, no gene assigned.
- phosphatidylethanolamine (1-16:0, 2-18:1) [Golgi membrane] [gm] ⇌ phosphatidylethanolamine (1-16:0, 2-18:1) [erm]. phosphatidylethanolamine (1-16:0, 2-18:1) transport, Golgi membrane-ER membrane, no gene assigned.
- phosphatidylethanolamine (1-16:0, 2-18:1) [vm] ⇌ phosphatidylethanolamine (1-16:0, 2-18:1) [erm]. phosphatidylethanolamine (1-16:0, 2-18:1) transport, vacuolar membrane-ER membrane, no gene assigned.
- phosphatidylethanolamine (1-16:0, 2-18:1) [erm] ⇌ phosphatidylethanolamine (1-16:0, 2-18:1) [ce]. phosphatidylethanolamine (1-16:0, 2-18:1) transport, ER membrane-cell envelope, no gene assigned.
- phosphatidylethanolamine (1-16:1, 2-18:1) [mitochondrial membrane] ⇌ phosphatidylethanolamine (1-16:1, 2-18:1) [erm]. phosphatidylethanolamine (1-16:1, 2-18:1) transport, mitochondrial membrane-ER membrane, no gene assigned.
- phosphatidylethanolamine (1-16:1, 2-18:1) [erm] ⇌ phosphatidylethanolamine (1-16:1, 2-18:1) [lp]. phosphatidylethanolamine (1-16:1, 2-18:1) transport, ER membrane-lipid particle, no gene assigned.
- phosphatidylethanolamine (1-16:1, 2-18:1) [Golgi membrane] [gm] ⇌ phosphatidylethanolamine (1-16:1, 2-18:1) [erm]. phosphatidylethanolamine (1-16:1, 2-18:1) transport, Golgi membrane-ER membrane, no gene assigned.
- phosphatidylethanolamine (1-16:1, 2-18:1) [vm] ⇌ phosphatidylethanolamine (1-16:1, 2-18:1) [erm]. phosphatidylethanolamine (1-16:1, 2-18:1) transport, vacuolar membrane-ER membrane, no gene assigned.
- phosphatidylethanolamine (1-16:1, 2-18:1) [erm] ⇌ phosphatidylethanolamine (1-16:1, 2-18:1) [ce]. phosphatidylethanolamine (1-16:1, 2-18:1) transport, ER membrane-cell envelope, no gene assigned.
- phosphatidylethanolamine (1-18:0, 2-18:1) [mitochondrial membrane] ⇌ phosphatidylethanolamine (1-18:0, 2-18:1) [erm]. phosphatidylethanolamine (1-18:0, 2-18:1) transport, mitochondrial membrane-ER membrane, no gene assigned.
- phosphatidylethanolamine (1-18:0, 2-18:1) [erm] ⇌ phosphatidylethanolamine (1-18:0, 2-18:1) [lp]. phosphatidylethanolamine (1-18:0, 2-18:1) transport, ER membrane-lipid particle, no gene assigned.
- phosphatidylethanolamine (1-18:0, 2-18:1) [Golgi membrane] [gm] ⇌ phosphatidylethanolamine (1-18:0, 2-18:1) [erm]. phosphatidylethanolamine (1-18:0, 2-18:1) transport, Golgi membrane-ER membrane, no gene assigned.
- phosphatidylethanolamine (1-18:0, 2-18:1) [vm] ⇌ phosphatidylethanolamine (1-18:0, 2-18:1) [erm]. phosphatidylethanolamine (1-18:0, 2-18:1) transport, vacuolar membrane-ER membrane, no gene assigned.
- phosphatidylethanolamine (1-18:0, 2-18:1) [erm] ⇌ phosphatidylethanolamine (1-18:0, 2-18:1) [ce]. phosphatidylethanolamine (1-18:0, 2-18:1) transport, ER membrane-cell envelope, no gene assigned.
- phosphatidylethanolamine (1-18:1, 2-18:1) [mitochondrial membrane] ⇌ phosphatidylethanolamine (1-18:1, 2-18:1) [erm]. phosphatidylethanolamine (1-18:1, 2-18:1) transport, mitochondrial membrane-ER membrane, no gene assigned.
- phosphatidylethanolamine (1-18:1, 2-18:1) [erm] ⇌ phosphatidylethanolamine (1-18:1, 2-18:1) [lp]. phosphatidylethanolamine (1-18:1, 2-18:1) transport, ER membrane-lipid particle, no gene assigned.
- phosphatidylethanolamine (1-18:1, 2-18:1) [Golgi membrane] [gm] ⇌ phosphatidylethanolamine (1-18:1, 2-18:1) [erm]. phosphatidylethanolamine (1-18:1, 2-18:1) transport, Golgi membrane-ER membrane, no gene assigned.
- phosphatidylethanolamine (1-18:1, 2-18:1) [vm] ⇌ phosphatidylethanolamine (1-18:1, 2-18:1) [erm]. phosphatidylethanolamine (1-18:1, 2-18:1) transport, vacuolar membrane-ER membrane, no gene assigned.
- phosphatidylethanolamine (1-18:1, 2-18:1) [erm] ⇌ phosphatidylethanolamine (1-18:1, 2-18:1) [ce]. phosphatidylethanolamine (1-18:1, 2-18:1) transport, ER membrane-cell envelope, no gene assigned.
- phosphatidylcholine (1-16:0, 2-16:1) [erm] ⇌ phosphatidylcholine (1-16:0, 2-16:1) [mitochondrial membrane]. phosphatidylcholine (1-16:0, 2-16:1) transport, ER membrane-mitochondrial membrane, no gene assigned.
- phosphatidylcholine (1-16:1, 2-16:1) [erm] ⇌ phosphatidylcholine (1-16:1, 2-16:1) [mitochondrial membrane]. phosphatidylcholine (1-16:1, 2-16:1) transport, ER membrane-mitochondrial membrane, no gene assigned.
- phosphatidylcholine (1-18:0, 2-16:1) [erm] ⇌ phosphatidylcholine (1-18:0, 2-16:1) [mitochondrial membrane]. phosphatidylcholine (1-18:0, 2-16:1) transport, ER membrane-mitochondrial membrane, no gene assigned.
- phosphatidylcholine (1-18:1, 2-16:1) [erm] ⇌ phosphatidylcholine (1-18:1, 2-16:1) [mitochondrial membrane]. phosphatidylcholine (1-18:1, 2-16:1) transport, ER membrane-mitochondrial membrane, no gene assigned.
- phosphatidylcholine (1-16:0, 2-18:1) [erm] ⇌ phosphatidylcholine (1-16:0, 2-18:1) [mitochondrial membrane]. phosphatidylcholine (1-16:0, 2-18:1) transport, ER membrane-mitochondrial membrane, no gene assigned.
- phosphatidylcholine (1-16:1, 2-18:1) [erm] ⇌ phosphatidylcholine (1-16:1, 2-18:1) [mitochondrial membrane]. phosphatidylcholine (1-16:1, 2-18:1) transport, ER membrane-mitochondrial membrane, no gene assigned.
- phosphatidylcholine (1-18:0, 2-18:1) [erm] ⇌ phosphatidylcholine (1-18:0, 2-18:1) [mitochondrial membrane]. phosphatidylcholine (1-18:0, 2-18:1) transport, ER membrane-mitochondrial membrane, no gene assigned.
- phosphatidylcholine (1-18:1, 2-18:1) [erm] ⇌ phosphatidylcholine (1-18:1, 2-18:1) [mitochondrial membrane]. phosphatidylcholine (1-18:1, 2-18:1) transport, ER membrane-mitochondrial membrane, no gene assigned.
- phosphatidyl-L-serine (1-16:0, 2-16:1) [erm] ⇌ phosphatidyl-L-serine (1-16:0, 2-16:1) [Golgi membrane] [gm]. phosphatidyl-L-serine (1-16:0, 2-16:1) transport, ER membrane-Golgi membrane, no gene assigned.
- phosphatidyl-L-serine (1-16:1, 2-16:1) [erm] ⇌ phosphatidyl-L-serine (1-16:1, 2-16:1) [Golgi membrane] [gm]. phosphatidyl-L-serine (1-16:1, 2-16:1) transport, ER membrane-Golgi membrane, no gene assigned.
- phosphatidyl-L-serine (1-18:0, 2-16:1) [erm] ⇌ phosphatidyl-L-serine (1-18:0, 2-16:1) [Golgi membrane] [gm]. phosphatidyl-L-serine (1-18:0, 2-16:1) transport, ER membrane-Golgi membrane, no gene assigned.
- phosphatidyl-L-serine (1-18:1, 2-16:1) [erm] ⇌ phosphatidyl-L-serine (1-18:1, 2-16:1) [Golgi membrane] [gm]. phosphatidyl-L-serine (1-18:1, 2-16:1) transport, ER membrane-Golgi membrane, no gene assigned.
- phosphatidyl-L-serine (1-16:0, 2-18:1) [erm] ⇌ phosphatidyl-L-serine (1-16:0, 2-18:1) [Golgi membrane] [gm]. phosphatidyl-L-serine (1-16:0, 2-18:1) transport, ER membrane-Golgi membrane, no gene assigned.
- phosphatidyl-L-serine (1-16:1, 2-18:1) [erm] ⇌ phosphatidyl-L-serine (1-16:1, 2-18:1) [Golgi membrane] [gm]. phosphatidyl-L-serine (1-16:1, 2-18:1) transport, ER membrane-Golgi membrane, no gene assigned.
- phosphatidyl-L-serine (1-18:0, 2-18:1) [erm] ⇌ phosphatidyl-L-serine (1-18:0, 2-18:1) [Golgi membrane] [gm]. phosphatidyl-L-serine (1-18:0, 2-18:1) transport, ER membrane-Golgi membrane, no gene assigned.
- phosphatidyl-L-serine (1-18:1, 2-18:1) [erm] ⇌ phosphatidyl-L-serine (1-18:1, 2-18:1) [Golgi membrane] [gm]. phosphatidyl-L-serine (1-18:1, 2-18:1) transport, ER membrane-Golgi membrane, no gene assigned.
- phosphatidyl-L-serine (1-16:0, 2-16:1) [erm] ⇌ phosphatidyl-L-serine (1-16:0, 2-16:1) [vm]. phosphatidyl-L-serine (1-16:0, 2-16:1) transport, ER membrane-vacuolar membrane, no gene assigned.
- phosphatidyl-L-serine (1-16:1, 2-16:1) [erm] ⇌ phosphatidyl-L-serine (1-16:1, 2-16:1) [vm]. phosphatidyl-L-serine (1-16:1, 2-16:1) transport, ER membrane-vacuolar membrane, no gene assigned.
- phosphatidyl-L-serine (1-18:0, 2-16:1) [erm] ⇌ phosphatidyl-L-serine (1-18:0, 2-16:1) [vm]. phosphatidyl-L-serine (1-18:0, 2-16:1) transport, ER membrane-vacuolar membrane, no gene assigned.
- phosphatidyl-L-serine (1-18:1, 2-16:1) [erm] ⇌ phosphatidyl-L-serine (1-18:1, 2-16:1) [vm]. phosphatidyl-L-serine (1-18:1, 2-16:1) transport, ER membrane-vacuolar membrane, no gene assigned.
- phosphatidyl-L-serine (1-16:0, 2-18:1) [erm] ⇌ phosphatidyl-L-serine (1-16:0, 2-18:1) [vm]. phosphatidyl-L-serine (1-16:0, 2-18:1) transport, ER membrane-vacuolar membrane, no gene assigned.
- phosphatidyl-L-serine (1-16:1, 2-18:1) [erm] ⇌ phosphatidyl-L-serine (1-16:1, 2-18:1) [vm]. phosphatidyl-L-serine (1-16:1, 2-18:1) transport, ER membrane-vacuolar membrane, no gene assigned.
- phosphatidyl-L-serine (1-18:0, 2-18:1) [erm] ⇌ phosphatidyl-L-serine (1-18:0, 2-18:1) [vm]. phosphatidyl-L-serine (1-18:0, 2-18:1) transport, ER membrane-vacuolar membrane, no gene assigned.
- phosphatidyl-L-serine (1-18:1, 2-18:1) [erm] ⇌ phosphatidyl-L-serine (1-18:1, 2-18:1) [vm]. phosphatidyl-L-serine (1-18:1, 2-18:1) transport, ER membrane-vacuolar membrane, no gene assigned.
- 1-phosphatidyl-1D-myo-inositol 3-phosphate (1-16:0, 2-16:1) [vm] ⇌ 1-phosphatidyl-1D-myo-inositol 3-phosphate (1-16:0, 2-16:1) [erm]. 1-phosphatidyl-1D-myo-inositol 3-phosphate (1-16:0, 2-16:1) transport, vacuolar membrane-ER membrane, no gene assigned.
- 1-phosphatidyl-1D-myo-inositol 3-phosphate (1-16:1, 2-16:1) [vm] ⇌ 1-phosphatidyl-1D-myo-inositol 3-phosphate (1-16:1, 2-16:1) [erm]. 1-phosphatidyl-1D-myo-inositol 3-phosphate (1-16:1, 2-16:1) transport, vacuolar membrane-ER membrane, no gene assigned.
- 1-phosphatidyl-1D-myo-inositol 3-phosphate (1-18:0, 2-16:1) [vm] ⇌ 1-phosphatidyl-1D-myo-inositol 3-phosphate (1-18:0, 2-16:1) [erm]. 1-phosphatidyl-1D-myo-inositol 3-phosphate (1-18:0, 2-16:1) transport, vacuolar membrane-ER membrane, no gene assigned.
- 1-phosphatidyl-1D-myo-inositol 3-phosphate (1-18:1, 2-16:1) [vm] ⇌ 1-phosphatidyl-1D-myo-inositol 3-phosphate (1-18:1, 2-16:1) [erm]. 1-phosphatidyl-1D-myo-inositol 3-phosphate (1-18:1, 2-16:1) transport, vacuolar membrane-ER membrane, no gene assigned.
- 1-phosphatidyl-1D-myo-inositol 3-phosphate (1-16:0, 2-18:1) [vm] ⇌ 1-phosphatidyl-1D-myo-inositol 3-phosphate (1-16:0, 2-18:1) [erm]. 1-phosphatidyl-1D-myo-inositol 3-phosphate (1-16:0, 2-18:1) transport, vacuolar membrane-ER membrane, no gene assigned.
- 1-phosphatidyl-1D-myo-inositol 3-phosphate (1-16:1, 2-18:1) [vm] ⇌ 1-phosphatidyl-1D-myo-inositol 3-phosphate (1-16:1, 2-18:1) [erm]. 1-phosphatidyl-1D-myo-inositol 3-phosphate (1-16:1, 2-18:1) transport, vacuolar membrane-ER membrane, no gene assigned.
- 1-phosphatidyl-1D-myo-inositol 3-phosphate (1-18:0, 2-18:1) [vm] ⇌ 1-phosphatidyl-1D-myo-inositol 3-phosphate (1-18:0, 2-18:1) [erm]. 1-phosphatidyl-1D-myo-inositol 3-phosphate (1-18:0, 2-18:1) transport, vacuolar membrane-ER membrane, no gene assigned.
- 1-phosphatidyl-1D-myo-inositol 3-phosphate (1-18:1, 2-18:1) [vm] ⇌ 1-phosphatidyl-1D-myo-inositol 3-phosphate (1-18:1, 2-18:1) [erm]. 1-phosphatidyl-1D-myo-inositol 3-phosphate (1-18:1, 2-18:1) transport, vacuolar membrane-ER membrane, no gene assigned.
- phosphatidylcholine (1-16:0, 2-16:1) [erm] ⇌ phosphatidylcholine (1-16:0, 2-16:1) [ce]. phosphatidylcholine (1-16:0, 2-16:1) transport, ER membrane-cell envelope, no gene assigned.
- phosphatidylcholine (1-16:1, 2-16:1) [erm] ⇌ phosphatidylcholine (1-16:1, 2-16:1) [ce]. phosphatidylcholine (1-16:1, 2-16:1) transport, ER membrane-cell envelope, no gene assigned.
- phosphatidylcholine (1-18:0, 2-16:1) [erm] ⇌ phosphatidylcholine (1-18:0, 2-16:1) [ce]. phosphatidylcholine (1-18:0, 2-16:1) transport, ER membrane-cell envelope, no gene assigned.
- phosphatidylcholine (1-18:1, 2-16:1) [erm] ⇌ phosphatidylcholine (1-18:1, 2-16:1) [ce]. phosphatidylcholine (1-18:1, 2-16:1) transport, ER membrane-cell envelope, no gene assigned.
- phosphatidylcholine (1-16:0, 2-18:1) [erm] ⇌ phosphatidylcholine (1-16:0, 2-18:1) [ce]. phosphatidylcholine (1-16:0, 2-18:1) transport, ER membrane-cell envelope, no gene assigned.
- phosphatidylcholine (1-16:1, 2-18:1) [erm] ⇌ phosphatidylcholine (1-16:1, 2-18:1) [ce]. phosphatidylcholine (1-16:1, 2-18:1) transport, ER membrane-cell envelope, no gene assigned.
- phosphatidylcholine (1-18:0, 2-18:1) [erm] ⇌ phosphatidylcholine (1-18:0, 2-18:1) [ce]. phosphatidylcholine (1-18:0, 2-18:1) transport, ER membrane-cell envelope, no gene assigned.
- phosphatidylcholine (1-18:1, 2-18:1) [erm] ⇌ phosphatidylcholine (1-18:1, 2-18:1) [ce]. phosphatidylcholine (1-18:1, 2-18:1) transport, ER membrane-cell envelope, no gene assigned.
- phosphatidyl-L-serine (1-16:0, 2-16:1) [erm] ⇌ phosphatidyl-L-serine (1-16:0, 2-16:1) [ce]. phosphatidyl-L-serine (1-16:0, 2-16:1) transport, ER membrane-cell envelope, no gene assigned.
- phosphatidyl-L-serine (1-16:1, 2-16:1) [erm] ⇌ phosphatidyl-L-serine (1-16:1, 2-16:1) [ce]. phosphatidyl-L-serine (1-16:1, 2-16:1) transport, ER membrane-cell envelope, no gene assigned.
- phosphatidyl-L-serine (1-18:0, 2-16:1) [erm] ⇌ phosphatidyl-L-serine (1-18:0, 2-16:1) [ce]. phosphatidyl-L-serine (1-18:0, 2-16:1) transport, ER membrane-cell envelope, no gene assigned.
- phosphatidyl-L-serine (1-18:1, 2-16:1) [erm] ⇌ phosphatidyl-L-serine (1-18:1, 2-16:1) [ce]. phosphatidyl-L-serine (1-18:1, 2-16:1) transport, ER membrane-cell envelope, no gene assigned.
- phosphatidyl-L-serine (1-16:0, 2-18:1) [erm] ⇌ phosphatidyl-L-serine (1-16:0, 2-18:1) [ce]. phosphatidyl-L-serine (1-16:0, 2-18:1) transport, ER membrane-cell envelope, no gene assigned.
- phosphatidyl-L-serine (1-16:1, 2-18:1) [erm] ⇌ phosphatidyl-L-serine (1-16:1, 2-18:1) [ce]. phosphatidyl-L-serine (1-16:1, 2-18:1) transport, ER membrane-cell envelope, no gene assigned.
- phosphatidyl-L-serine (1-18:0, 2-18:1) [erm] ⇌ phosphatidyl-L-serine (1-18:0, 2-18:1) [ce]. phosphatidyl-L-serine (1-18:0, 2-18:1) transport, ER membrane-cell envelope, no gene assigned.
- phosphatidyl-L-serine (1-18:1, 2-18:1) [erm] ⇌ phosphatidyl-L-serine (1-18:1, 2-18:1) [ce]. phosphatidyl-L-serine (1-18:1, 2-18:1) transport, ER membrane-cell envelope, no gene assigned.
- lignoceric acid [ce] ⇌ lignoceric acid [erm]. lignoceric acid transport, cell envelope-ER membrane, no gene assigned.
- lignoceric acid [erm] ⇌ lignoceric acid [lp]. lignoceric acid transport, ER membrane-lipid particle, no gene assigned.
- lignoceric acid [erm] ⇌ lignoceric acid [er]. lignoceric acid transport, ER membrane-ER, no gene assigned.
- cerotic acid [ce] ⇌ cerotic acid [erm]. cerotic acid transport, cell envelope-ER membrane, no gene assigned.
- cerotic acid [erm] ⇌ cerotic acid [lp]. cerotic acid transport, ER membrane-lipid particle, no gene assigned.
- cerotic acid [erm] ⇌ cerotic acid [er]. cerotic acid transport, ER membrane-ER, no gene assigned.
- phosphatidate (1-16:0, 2-16:1) [ce] ⇌ phosphatidate (1-16:0, 2-16:1) [erm]. phosphatidate (1-16:0, 2-16:1) transport, cell envelope-ER membrane, no gene assigned.
- phosphatidate (1-16:0, 2-16:1) [erm] ⇌ phosphatidate (1-16:0, 2-16:1) [mitochondrial membrane]. phosphatidate (1-16:0, 2-16:1) transport, ER membrane-mitochondrial membrane, no gene assigned.
- phosphatidate (1-16:0, 2-16:1) [erm] ⇌ phosphatidate (1-16:0, 2-16:1) [Golgi membrane] [gm]. phosphatidate (1-16:0, 2-16:1) transport, ER membrane-Golgi membrane, no gene assigned.
- phosphatidate (1-16:0, 2-16:1) [erm] ⇌ phosphatidate (1-16:0, 2-16:1) [vm]. phosphatidate (1-16:0, 2-16:1) transport, ER membrane-vacuolar membrane, no gene assigned.
- phosphatidate (1-16:1, 2-16:1) [ce] ⇌ phosphatidate (1-16:1, 2-16:1) [erm]. phosphatidate (1-16:1, 2-16:1) transport, cell envelope-ER membrane, no gene assigned.
- phosphatidate (1-16:1, 2-16:1) [erm] ⇌ phosphatidate (1-16:1, 2-16:1) [mitochondrial membrane]. phosphatidate (1-16:1, 2-16:1) transport, ER membrane-mitochondrial membrane, no gene assigned.
- phosphatidate (1-16:1, 2-16:1) [erm] ⇌ phosphatidate (1-16:1, 2-16:1) [Golgi membrane] [gm]. phosphatidate (1-16:1, 2-16:1) transport, ER membrane-Golgi membrane, no gene assigned.
- phosphatidate (1-16:1, 2-16:1) [erm] ⇌ phosphatidate (1-16:1, 2-16:1) [vm]. phosphatidate (1-16:1, 2-16:1) transport, ER membrane-vacuolar membrane, no gene assigned.
- phosphatidate (1-18:0, 2-16:1) [ce] ⇌ phosphatidate (1-18:0, 2-16:1) [erm]. phosphatidate (1-18:0, 2-16:1) transport, cell envelope-ER membrane, no gene assigned.
- phosphatidate (1-18:0, 2-16:1) [erm] ⇌ phosphatidate (1-18:0, 2-16:1) [mitochondrial membrane]. phosphatidate (1-18:0, 2-16:1) transport, ER membrane-mitochondrial membrane, no gene assigned.
- phosphatidate (1-18:0, 2-16:1) [erm] ⇌ phosphatidate (1-18:0, 2-16:1) [Golgi membrane] [gm]. phosphatidate (1-18:0, 2-16:1) transport, ER membrane-Golgi membrane, no gene assigned.
- phosphatidate (1-18:0, 2-16:1) [erm] ⇌ phosphatidate (1-18:0, 2-16:1) [vm]. phosphatidate (1-18:0, 2-16:1) transport, ER membrane-vacuolar membrane, no gene assigned.
- phosphatidate (1-18:1, 2-16:1) [ce] ⇌ phosphatidate (1-18:1, 2-16:1) [erm]. phosphatidate (1-18:1, 2-16:1) transport, cell envelope-ER membrane, no gene assigned.
- phosphatidate (1-18:1, 2-16:1) [erm] ⇌ phosphatidate (1-18:1, 2-16:1) [mitochondrial membrane]. phosphatidate (1-18:1, 2-16:1) transport, ER membrane-mitochondrial membrane, no gene assigned.
- phosphatidate (1-18:1, 2-16:1) [erm] ⇌ phosphatidate (1-18:1, 2-16:1) [Golgi membrane] [gm]. phosphatidate (1-18:1, 2-16:1) transport, ER membrane-Golgi membrane, no gene assigned.
- phosphatidate (1-18:1, 2-16:1) [erm] ⇌ phosphatidate (1-18:1, 2-16:1) [vm]. phosphatidate (1-18:1, 2-16:1) transport, ER membrane-vacuolar membrane, no gene assigned.
- 1-phosphatidyl-1D-myo-inositol 4-phosphate (1-16:0, 2-16:1) [ce] ⇌ 1-phosphatidyl-1D-myo-inositol 4-phosphate (1-16:0, 2-16:1) [erm]. 1-phosphatidyl-1D-myo-inositol 4-phosphate (1-16:0, 2-16:1) transport, cell envelope-ER membrane, no gene assigned.
- 1-phosphatidyl-1D-myo-inositol 4-phosphate (1-16:1, 2-16:1) [ce] ⇌ 1-phosphatidyl-1D-myo-inositol 4-phosphate (1-16:1, 2-16:1) [erm]. 1-phosphatidyl-1D-myo-inositol 4-phosphate (1-16:1, 2-16:1) transport, cell envelope-ER membrane, no gene assigned.
- 1-phosphatidyl-1D-myo-inositol 4-phosphate (1-18:0, 2-16:1) [ce] ⇌ 1-phosphatidyl-1D-myo-inositol 4-phosphate (1-18:0, 2-16:1) [erm]. 1-phosphatidyl-1D-myo-inositol 4-phosphate (1-18:0, 2-16:1) transport, cell envelope-ER membrane, no gene assigned.
- 1-phosphatidyl-1D-myo-inositol 4-phosphate (1-18:1, 2-16:1) [ce] ⇌ 1-phosphatidyl-1D-myo-inositol 4-phosphate (1-18:1, 2-16:1) [erm]. 1-phosphatidyl-1D-myo-inositol 4-phosphate (1-18:1, 2-16:1) transport, cell envelope-ER membrane, no gene assigned.
- 1-phosphatidyl-1D-myo-inositol 4-phosphate (1-16:0, 2-18:1) [ce] ⇌ 1-phosphatidyl-1D-myo-inositol 4-phosphate (1-16:0, 2-18:1) [erm]. 1-phosphatidyl-1D-myo-inositol 4-phosphate (1-16:0, 2-18:1) transport, cell envelope-ER membrane, no gene assigned.
- 1-phosphatidyl-1D-myo-inositol 4-phosphate (1-16:1, 2-18:1) [ce] ⇌ 1-phosphatidyl-1D-myo-inositol 4-phosphate (1-16:1, 2-18:1) [erm]. 1-phosphatidyl-1D-myo-inositol 4-phosphate (1-16:1, 2-18:1) transport, cell envelope-ER membrane, no gene assigned.
- 1-phosphatidyl-1D-myo-inositol 4-phosphate (1-18:0, 2-18:1) [ce] ⇌ 1-phosphatidyl-1D-myo-inositol 4-phosphate (1-18:0, 2-18:1) [erm]. 1-phosphatidyl-1D-myo-inositol 4-phosphate (1-18:0, 2-18:1) transport, cell envelope-ER membrane, no gene assigned.
- 1-phosphatidyl-1D-myo-inositol 4-phosphate (1-18:1, 2-18:1) [ce] ⇌ 1-phosphatidyl-1D-myo-inositol 4-phosphate (1-18:1, 2-18:1) [erm]. 1-phosphatidyl-1D-myo-inositol 4-phosphate (1-18:1, 2-18:1) transport, cell envelope-ER membrane, no gene assigned.
- 1-phosphatidyl-1D-myo-inositol 4,5-bisphosphate (1-16:0, 2-16:1) [ce] ⇌ 1-phosphatidyl-1D-myo-inositol 4,5-bisphosphate (1-16:0, 2-16:1) [erm]. 1-phosphatidyl-1D-myo-inositol 4,5-bisphosphate (1-16:0, 2-16:1) transport, cell envelope-ER membrane, no gene assigned.
- 1-phosphatidyl-1D-myo-inositol 4,5-bisphosphate (1-16:1, 2-16:1) [ce] ⇌ 1-phosphatidyl-1D-myo-inositol 4,5-bisphosphate (1-16:1, 2-16:1) [erm]. 1-phosphatidyl-1D-myo-inositol 4,5-bisphosphate (1-16:1, 2-16:1) transport, cell envelope-ER membrane, no gene assigned.
- 1-phosphatidyl-1D-myo-inositol 4,5-bisphosphate (1-18:0, 2-16:1) [ce] ⇌ 1-phosphatidyl-1D-myo-inositol 4,5-bisphosphate (1-18:0, 2-16:1) [erm]. 1-phosphatidyl-1D-myo-inositol 4,5-bisphosphate (1-18:0, 2-16:1) transport, cell envelope-ER membrane, no gene assigned.
- 1-phosphatidyl-1D-myo-inositol 4,5-bisphosphate (1-18:1, 2-16:1) [ce] ⇌ 1-phosphatidyl-1D-myo-inositol 4,5-bisphosphate (1-18:1, 2-16:1) [erm]. 1-phosphatidyl-1D-myo-inositol 4,5-bisphosphate (1-18:1, 2-16:1) transport, cell envelope-ER membrane, no gene assigned.
- 1-phosphatidyl-1D-myo-inositol 4,5-bisphosphate (1-16:0, 2-18:1) [ce] ⇌ 1-phosphatidyl-1D-myo-inositol 4,5-bisphosphate (1-16:0, 2-18:1) [erm]. 1-phosphatidyl-1D-myo-inositol 4,5-bisphosphate (1-16:0, 2-18:1) transport, cell envelope-ER membrane, no gene assigned.
- 1-phosphatidyl-1D-myo-inositol 4,5-bisphosphate (1-16:1, 2-18:1) [ce] ⇌ 1-phosphatidyl-1D-myo-inositol 4,5-bisphosphate (1-16:1, 2-18:1) [erm]. 1-phosphatidyl-1D-myo-inositol 4,5-bisphosphate (1-16:1, 2-18:1) transport, cell envelope-ER membrane, no gene assigned.
- 1-phosphatidyl-1D-myo-inositol 4,5-bisphosphate (1-18:0, 2-18:1) [ce] ⇌ 1-phosphatidyl-1D-myo-inositol 4,5-bisphosphate (1-18:0, 2-18:1) [erm]. 1-phosphatidyl-1D-myo-inositol 4,5-bisphosphate (1-18:0, 2-18:1) transport, cell envelope-ER membrane, no gene assigned.
- 1-phosphatidyl-1D-myo-inositol 4,5-bisphosphate (1-18:1, 2-18:1) [ce] ⇌ 1-phosphatidyl-1D-myo-inositol 4,5-bisphosphate (1-18:1, 2-18:1) [erm]. 1-phosphatidyl-1D-myo-inositol 4,5-bisphosphate (1-18:1, 2-18:1) transport, cell envelope-ER membrane, no gene assigned.
- zymosteryl palmitoleate [erm] ⇌ zymosteryl palmitoleate [ce]. zymosteryl palmitoleate transport, ER membrane-cell envelope, no gene assigned.
- zymosteryl oleate [erm] ⇌ zymosteryl oleate [ce]. zymosteryl oleate transport, ER membrane-cell envelope, no gene assigned.
- phosphate [er] → phosphate [erm]. phosphate transport, ER-ER membrane, no gene assigned.
- 1-phosphatidyl-1D-myo-inositol 3-phosphate (1-16:0, 2-16:1) [vm] ⇌ 1-phosphatidyl-1D-myo-inositol 3-phosphate (1-16:0, 2-16:1) [Golgi membrane] [gm]. 1-phosphatidyl-1D-myo-inositol 3-phosphate (1-16:0, 2-16:1) transport, vacuolar membrane-Golgi membrane, no gene assigned.
- 1-phosphatidyl-1D-myo-inositol 3-phosphate (1-16:1, 2-16:1) [vm] ⇌ 1-phosphatidyl-1D-myo-inositol 3-phosphate (1-16:1, 2-16:1) [Golgi membrane] [gm]. 1-phosphatidyl-1D-myo-inositol 3-phosphate (1-16:1, 2-16:1) transport, vacuolar membrane-Golgi membrane, no gene assigned.
- 1-phosphatidyl-1D-myo-inositol 3-phosphate (1-18:0, 2-16:1) [vm] ⇌ 1-phosphatidyl-1D-myo-inositol 3-phosphate (1-18:0, 2-16:1) [Golgi membrane] [gm]. 1-phosphatidyl-1D-myo-inositol 3-phosphate (1-18:0, 2-16:1) transport, vacuolar membrane-Golgi membrane, no gene assigned.
- 1-phosphatidyl-1D-myo-inositol 3-phosphate (1-18:1, 2-16:1) [vm] ⇌ 1-phosphatidyl-1D-myo-inositol 3-phosphate (1-18:1, 2-16:1) [Golgi membrane] [gm]. 1-phosphatidyl-1D-myo-inositol 3-phosphate (1-18:1, 2-16:1) transport, vacuolar membrane-Golgi membrane, no gene assigned.
- 1-phosphatidyl-1D-myo-inositol 3-phosphate (1-16:0, 2-18:1) [vm] ⇌ 1-phosphatidyl-1D-myo-inositol 3-phosphate (1-16:0, 2-18:1) [Golgi membrane] [gm]. 1-phosphatidyl-1D-myo-inositol 3-phosphate (1-16:0, 2-18:1) transport, vacuolar membrane-Golgi membrane, no gene assigned.
- 1-phosphatidyl-1D-myo-inositol 3-phosphate (1-16:1, 2-18:1) [vm] ⇌ 1-phosphatidyl-1D-myo-inositol 3-phosphate (1-16:1, 2-18:1) [Golgi membrane] [gm]. 1-phosphatidyl-1D-myo-inositol 3-phosphate (1-16:1, 2-18:1) transport, vacuolar membrane-Golgi membrane, no gene assigned.
- 1-phosphatidyl-1D-myo-inositol 3-phosphate (1-18:0, 2-18:1) [vm] ⇌ 1-phosphatidyl-1D-myo-inositol 3-phosphate (1-18:0, 2-18:1) [Golgi membrane] [gm]. 1-phosphatidyl-1D-myo-inositol 3-phosphate (1-18:0, 2-18:1) transport, vacuolar membrane-Golgi membrane, no gene assigned.
- 1-phosphatidyl-1D-myo-inositol 3-phosphate (1-18:1, 2-18:1) [vm] ⇌ 1-phosphatidyl-1D-myo-inositol 3-phosphate (1-18:1, 2-18:1) [Golgi membrane] [gm]. 1-phosphatidyl-1D-myo-inositol 3-phosphate (1-18:1, 2-18:1) transport, vacuolar membrane-Golgi membrane, no gene assigned.
- 1-phosphatidyl-1D-myo-inositol 3,5-bisphosphate (1-16:0, 2-16:1) [vm] ⇌ 1-phosphatidyl-1D-myo-inositol 3,5-bisphosphate (1-16:0, 2-16:1) [ce]. 1-phosphatidyl-1D-myo-inositol 3,5-bisphosphate (1-16:0, 2-16:1) transport, vacuolar membrane-cell envelope, no gene assigned.
- 1-phosphatidyl-1D-myo-inositol 3,5-bisphosphate (1-16:1, 2-16:1) [vm] ⇌ 1-phosphatidyl-1D-myo-inositol 3,5-bisphosphate (1-16:1, 2-16:1) [ce]. 1-phosphatidyl-1D-myo-inositol 3,5-bisphosphate (1-16:1, 2-16:1) transport, vacuolar membrane-cell envelope, no gene assigned.
- 1-phosphatidyl-1D-myo-inositol 3,5-bisphosphate (1-18:0, 2-16:1) [vm] ⇌ 1-phosphatidyl-1D-myo-inositol 3,5-bisphosphate (1-18:0, 2-16:1) [ce]. 1-phosphatidyl-1D-myo-inositol 3,5-bisphosphate (1-18:0, 2-16:1) transport, vacuolar membrane-cell envelope, no gene assigned.
- 1-phosphatidyl-1D-myo-inositol 3,5-bisphosphate (1-18:1, 2-16:1) [vm] ⇌ 1-phosphatidyl-1D-myo-inositol 3,5-bisphosphate (1-18:1, 2-16:1) [ce]. 1-phosphatidyl-1D-myo-inositol 3,5-bisphosphate (1-18:1, 2-16:1) transport, vacuolar membrane-cell envelope, no gene assigned.
- 1-phosphatidyl-1D-myo-inositol 3,5-bisphosphate (1-16:0, 2-18:1) [vm] ⇌ 1-phosphatidyl-1D-myo-inositol 3,5-bisphosphate (1-16:0, 2-18:1) [ce]. 1-phosphatidyl-1D-myo-inositol 3,5-bisphosphate (1-16:0, 2-18:1) transport, vacuolar membrane-cell envelope, no gene assigned.
- 1-phosphatidyl-1D-myo-inositol 3,5-bisphosphate (1-16:1, 2-18:1) [vm] ⇌ 1-phosphatidyl-1D-myo-inositol 3,5-bisphosphate (1-16:1, 2-18:1) [ce]. 1-phosphatidyl-1D-myo-inositol 3,5-bisphosphate (1-16:1, 2-18:1) transport, vacuolar membrane-cell envelope, no gene assigned.
- 1-phosphatidyl-1D-myo-inositol 3,5-bisphosphate (1-18:0, 2-18:1) [vm] ⇌ 1-phosphatidyl-1D-myo-inositol 3,5-bisphosphate (1-18:0, 2-18:1) [ce]. 1-phosphatidyl-1D-myo-inositol 3,5-bisphosphate (1-18:0, 2-18:1) transport, vacuolar membrane-cell envelope, no gene assigned.
- 1-phosphatidyl-1D-myo-inositol 3,5-bisphosphate (1-18:1, 2-18:1) [vm] ⇌ 1-phosphatidyl-1D-myo-inositol 3,5-bisphosphate (1-18:1, 2-18:1) [ce]. 1-phosphatidyl-1D-myo-inositol 3,5-bisphosphate (1-18:1, 2-18:1) transport, vacuolar membrane-cell envelope, no gene assigned.
- H+ [mitochondrion] ⇌ H+ [mitochondrial membrane]. H+ transport, mitochondrion-mitochondrial membrane, no gene assigned.
- CMP [mitochondrion] ⇌ CMP [mitochondrial membrane]. CMP transport, mitochondrion-mitochondrial membrane, no gene assigned.
- phosphate [mitochondrion] ⇌ phosphate [mitochondrial membrane]. phosphate transport, mitochondrion-mitochondrial membrane, no gene assigned.
- diphosphate [mitochondrion] ⇌ diphosphate [mitochondrial membrane]. diphosphate transport, mitochondrion-mitochondrial membrane, no gene assigned.
- ergosterol ester [erm] ⇌ ergosterol ester [cytosol]. ergosterol ester transport, ER membrane-cytoplasm, no gene assigned.
- phosphatidyl-L-serine [erm] ⇌ phosphatidyl-L-serine [cytosol]. phosphatidyl-L-serine transport, ER membrane-cytoplasm, no gene assigned.
- phosphatidylcholine [erm] ⇌ phosphatidylcholine [cytosol]. phosphatidylcholine transport, ER membrane-cytoplasm, no gene assigned.
- phosphatidylethanolamine [erm] ⇌ phosphatidylethanolamine [cytosol]. phosphatidylethanolamine transport, ER membrane-cytoplasm, no gene assigned.
- triglyceride [erm] ⇌ triglyceride [cytosol]. triglyceride transport, ER membrane-cytoplasm, no gene assigned.
- heme a [mitochondrion] ⇌ heme a [cytosol]. heme a transport, no gene assigned.
- H2O [cytosol] + spermidine [cytosol] + ubiquinone-6 [mitochondrion] → 4-aminobutanal [cytosol] + trimethylenediamine [cytosol] + ubiquinol-6 [mitochondrion]. deoxyhypusine synthase, cytosolic/mitochondrial, no gene assigned.
- 4-aminobutanal [cytosol] ⇌ 4-aminobutanal [mitochondrion]. 4-aminobutanal transport, no gene assigned.
- putrescine [cytosol] → putrescine [extracellular space]. putrescine excretion, no gene assigned. Closed in the default model.
- H+ [cytosol] + putrescine [extracellular space] ⇌ H+ [extracellular space] + putrescine [cytosol]. putrescine transport, no gene assigned.
- H+ [vacuole] + putrescine [cytosol] ⇌ H+ [cytosol] + putrescine [vacuole]. putrescine transport, no gene assigned.
- spermidine [cytosol] → spermidine [extracellular space]. spermidine excretion, no gene assigned. Closed in the default model.
- H+ [cytosol] + spermidine [extracellular space] ⇌ H+ [extracellular space] + spermidine [cytosol]. spermidine transport, no gene assigned.
- H+ [vacuole] + spermidine [cytosol] ⇌ H+ [cytosol] + spermidine [vacuole]. spermidine transport, no gene assigned.